Heme synthesis in Salmonella enterica subsp enterica serovar Saintpaul str SARA23
Subsystem of AGORA2 Salmonella enterica subsp enterica serovar Saintpaul str SARA23, a genome-scale metabolic model of Salmonella enterica subsp enterica serovar Saintpaul str SARA23, version 2.01. It holds 9 reactions and 11 genes.

1. Ferrochelatase, Cytosol
   Fe2+ + Protoporphyrin => 2 H+ + Protoheme  (cytosol)
   Genes: SESPA_RS11270
   MetaNetX MNXR70157

2. Heme O synthase, EC 2.5.1.-
   Farnesyl diphosphate + H2O + Protoheme => Heme O + Diphosphate  (cytosol)
   Genes: SESPA_RS11035
   MetaNetX MNXR83103

3. glutamate-1-semialdehyde aminotransferase, EC 5.4.3.8
   L-Glutamate 1-semialdehyde <=> 5-Amino-4-oxopentanoate  (cytosol)
   Genes: SESPA_RS09945
   MetaNetX MNXR2422

4. Porphobilinogen Synthase, EC 4.2.1.24
   2 5-Amino-4-oxopentanoate => 2 H2O + H+ + Porphobilinogen  (cytosol)
   Genes: SESPA_RS10710
   Rhea 24067; KEGG R00036; MetaNetX MNXR103095

5. Hydroxymethylbilane Synthase, EC 2.5.1.61, 4.3.1.8
   H2O + 4 Porphobilinogen => Hydroxymethylbilane + 4 Ammonium  (cytosol)
   Genes: SESPA_RS26900
   Rhea 13188; KEGG R00084; MetaNetX MNXR100658

6. Uroporphyrinogen-Iii Synthase, EC 4.2.1.75
   Hydroxymethylbilane => H2O + Uroporphyrinogen III  (cytosol)
   Genes: (WP_000025495.1 or SESPA_RS26895) or (WP_000107075.1 or SESPA_RS10700)
   KEGG R03165; MetaNetX MNXR105139

7. Uroporphyrinogen Decarboxylase (Uroporphyrinogen Iii), EC 4.1.1.37
   4 H+ + Uroporphyrinogen III => 4 CO2 + Coproporphyrinogen III  (cytosol)
   Genes: SESPA_RS06885
   KEGG R03197; MetaNetX MNXR105140

8. Coproporphyrinogen Oxidase (O2 Required), EC 1.3.3.3
   Coproporphyrinogen III + 2 H+ + O2 => 2 CO2 + 2 H2O + Protoporphyrinogen IX  (cytosol)
   Genes: SESPA_RS20365
   Rhea 18260; KEGG R03220; MetaNetX MNXR96880

9. uroporphyrinogen decarboxylase (uroporphyrinogen I), EC 4.1.1.37
   UroporphyrinogenI + 4 H+ => 4 CO2 + Coproporphyrinogen I  (cytosol)
   Genes: SESPA_RS06885
   MetaNetX MNXR5289